AGORA2 Pseudomonas aeruginosa 152504: Glycerophospholipid metabolism (part 2 of 2)
Organism: Pseudomonas aeruginosa 152504
182 reactions and 33 genes.
Reactions are grouped by the subsystem they have in other AGORA2 strains.

reaction | equation | compartment | EC | gene rule | PMID
anteisoheptadecanoyl-CDPdiacylglycerol-serine O-phosphatidyltransferase | CDP-1,2-dianteisoheptadecanoylglycerol (14-methyl-hexadecanoyl, anteiso-C17) + L-serine → CMP + H+ + Phosphatidylserine (14-methyl-hexadecanoyl, anteiso-C17) | cytoplasm | 2.7.8.8 | PA15_RS22805 | -
anteisoheptadecanoyl-phosphatidylserine decarboxylase | H+ + Phosphatidylserine (14-methyl-hexadecanoyl, anteiso-C17) → CO2 + Phosphatidylethanolamine (14-methyl-hexadecanoyl, anteiso-C17) | cytoplasm | 4.1.1.65 | PA15_RS24175 | -
isotetradecanoyl-glycerol-3-phosphate O-acyltransferase | Glycerol 3-phosphate + H+ + fa1coa,Iso-C14:0 CoA Isotetradecanoyl-CoA → 1-isotetradecanoyl-sn-glycerol 3-phosphate (12-methyl-tridecanoyl, iso-C14) + CoA | cytoplasm | 2.3.1.15 | PA15_RS06830 or (PA15_RS03280 and PA15_RS14480) | -
isotetradecanoyl-1-acylglycerol-3-phosphate O-acyltransferase | 1-isotetradecanoyl-sn-glycerol 3-phosphate (12-methyl-tridecanoyl, iso-C14) + fa1coa,Iso-C14:0 CoA Isotetradecanoyl-CoA → CoA + H+ + 1,2-diisotetradecanoyl-sn-glycerol 3-phosphate (12-methyl-tridecanoyl, iso-C14) | cytoplasm | 2.3.1.51 | PA15_RS00380 or PA15_RS16475 or PA15_RS15615 or PA15_RS22615 | -
isotetradecanoyl-phosphatidate cytidylyltransferase | CTP + H+ + 1,2-diisotetradecanoyl-sn-glycerol 3-phosphate (12-methyl-tridecanoyl, iso-C14) → CDP-1,2-diisotetradecanoylglycerol (12-methyl-tridecanoyl, iso-C14) + Diphosphate | cytoplasm | 2.7.7.41 | PA15_RS00375 or PA15_RS06720 | -
isotetradecanoyl-CDPdiacylglycerolsn-glycerol-3-phosphate 3-phosphatidyltransferase | CDP-1,2-diisotetradecanoylglycerol (12-methyl-tridecanoyl, iso-C14) + Glycerol 3-phosphate → CMP + H+ + Phosphatidylglycerophosphate (12-methyltridecanoyl, iso-C14) | cytoplasm | 2.7.8.5 | PA15_RS00400 or PA15_RS00650 | -
isotetradecanoyl-Phosphatidylglycerophosphate phosphohydrolase | H2O + Phosphatidylglycerophosphate (12-methyltridecanoyl, iso-C14) → Phosphatidylglycerol (12-methyltridecanoyl, iso-C14) + phosphate | cytoplasm | 3.1.3.27 | PA15_RS08785 | -
isotetradecanoyl-CDPdiacylglycerol-serine O-phosphatidyltransferase | CDP-1,2-diisotetradecanoylglycerol (12-methyl-tridecanoyl, iso-C14) + L-serine → CMP + H+ + Phosphatidylserine (12-methyl-tridecanoyl, iso-C14) | cytoplasm | 2.7.8.8 | PA15_RS22805 | -
isotetradecanoyl-phosphatidylserine decarboxylase | H+ + Phosphatidylserine (12-methyl-tridecanoyl, iso-C14) → CO2 + Phosphatidylethanolamine (12-methyl-tridecanoyl, iso-C14) | cytoplasm | 4.1.1.65 | PA15_RS24175 | -
isopentadecanoyl-glycerol-3-phosphate O-acyltransferase | Glycerol 3-phosphate + H+ + fa3coa,Iso-C15:0 CoA Isopentadecanoyl-CoA → 1-isopentadecanoyl-sn-glycerol 3-phosphate (13-methyl-tetradecanoyl, iso-C15) + CoA | cytoplasm | 2.3.1.15 | PA15_RS06830 or (PA15_RS14480 and PA15_RS03280) | -
isopentadecanoyl-1-acylglycerol-3-phosphate O-acyltransferase | 1-isopentadecanoyl-sn-glycerol 3-phosphate (13-methyl-tetradecanoyl, iso-C15) + fa3coa,Iso-C15:0 CoA Isopentadecanoyl-CoA → CoA + H+ + 1,2-diisopentadecanoyl-sn-glycerol 3-phosphate (13-methyl-tetradecanoyl, iso-C15) | cytoplasm | 2.3.1.51 | PA15_RS15615 or PA15_RS22615 or PA15_RS16475 or PA15_RS00380 | -
isopentadecanoyl-phosphatidate cytidylyltransferase | CTP + H+ + 1,2-diisopentadecanoyl-sn-glycerol 3-phosphate (13-methyl-tetradecanoyl, iso-C15) → CDP-1,2-diisopentadecanoylglycerol (13-methyl-tetradecanoyl, iso-C15) + Diphosphate | cytoplasm | 2.7.7.41 | PA15_RS00375 or PA15_RS06720 | -
isopentadecanoyl-CDPdiacylglycerolsn-glycerol-3-phosphate 3-phosphatidyltransferase | CDP-1,2-diisopentadecanoylglycerol (13-methyl-tetradecanoyl, iso-C15) + Glycerol 3-phosphate → CMP + H+ + Phosphatidylglycerophosphate (13-methyltetradecanoyl, iso-C15) | cytoplasm | 2.7.8.5 | PA15_RS00400 or PA15_RS00650 | -
isopentadecanoyl-Phosphatidylglycerophosphate phosphohydrolase | H2O + Phosphatidylglycerophosphate (13-methyltetradecanoyl, iso-C15) → Phosphatidylglycerol (13-methyltetradecanoyl, iso-C15) + phosphate | cytoplasm | 3.1.3.27 | PA15_RS08785 | -
isopentadecanoyl-CDPdiacylglycerol-serine O-phosphatidyltransferase | CDP-1,2-diisopentadecanoylglycerol (13-methyl-tetradecanoyl, iso-C15) + L-serine → CMP + H+ + Phosphatidylserine (13-methyl-tetradecanoyl, iso-C15) | cytoplasm | 2.7.8.8 | PA15_RS22805 | -
isopentadecanoyl-phosphatidylserine decarboxylase | H+ + Phosphatidylserine (13-methyl-tetradecanoyl, iso-C15) → CO2 + Phosphatidylethanolamine (13-methyl-tetradecanoyl, iso-C15) | cytoplasm | 4.1.1.65 | PA15_RS24175 | -
isohexadecanoyl-glycerol-3-phosphate O-acyltransferase | Glycerol 3-phosphate + H+ + fa6coa,Iso-C16:0 CoA Isohexadecanoyl-CoA → 1-isohexadecanoyl-sn-glycerol 3-phosphate (14-methyl-pentadecanoyl, iso-C16) + CoA | cytoplasm | 2.3.1.15 | PA15_RS06830 or (PA15_RS03280 and PA15_RS14480) | -
isohexadecanoyl-1-acylglycerol-3-phosphate O-acyltransferase | 1-isohexadecanoyl-sn-glycerol 3-phosphate (14-methyl-pentadecanoyl, iso-C16) + fa6coa,Iso-C16:0 CoA Isohexadecanoyl-CoA → CoA + H+ + 1,2-diisohexadecanoyl-sn-glycerol 3-phosphate (14-methyl-pentadecanoyl, iso-C16) | cytoplasm | 2.3.1.51 | PA15_RS00380 or PA15_RS15615 or PA15_RS22615 or PA15_RS16475 | -
isohexadecanoyl-phosphatidate cytidylyltransferase | CTP + H+ + 1,2-diisohexadecanoyl-sn-glycerol 3-phosphate (14-methyl-pentadecanoyl, iso-C16) → CDP-1,2-diisohexadecanoylglycerol (14-methyl-pentadecanoyl, iso-C16) + Diphosphate | cytoplasm | 2.7.7.41 | PA15_RS06720 or PA15_RS00375 | -
isohexadecanoyl-CDPdiacylglycerolsn-glycerol-3-phosphate 3-phosphatidyltransferase | CDP-1,2-diisohexadecanoylglycerol (14-methyl-pentadecanoyl, iso-C16) + Glycerol 3-phosphate → CMP + H+ + Phosphatidylglycerophosphate (14-methylpentadecanoyl, iso-C16) | cytoplasm | 2.7.8.5 | PA15_RS00400 or PA15_RS00650 | -
isohexadecanoyl-Phosphatidylglycerophosphate phosphohydrolase | H2O + Phosphatidylglycerophosphate (14-methylpentadecanoyl, iso-C16) → Phosphatidylglycerol (14-methylpentadecanoyl, iso-C16) + phosphate | cytoplasm | 3.1.3.27 | PA15_RS08785 | -
isohexadecanoyl-CDPdiacylglycerol-serine O-phosphatidyltransferase | CDP-1,2-diisohexadecanoylglycerol (14-methyl-pentadecanoyl, iso-C16) + L-serine → CMP + H+ + Phosphatidylserine (14-methyl-pentadecanoyl, iso-C16) | cytoplasm | 2.7.8.8 | PA15_RS22805 | -
isohexadecanoyl-phosphatidylserine decarboxylase | H+ + Phosphatidylserine (14-methyl-pentadecanoyl, iso-C16) → CO2 + Phosphatidylethanolamine (14-methyl-pentadecanoyl, iso-C16) | cytoplasm | 4.1.1.65 | PA15_RS24175 | -
isoheptadecanoyl-glycerol-3-phosphate O-acyltransferase | Glycerol 3-phosphate + fa11coa, Iso-C17:0 CoA Isoheptadecanoyl-CoA → 1-isoheptadecanoyl-sn-glycerol 3-phosphate (15-methyl-hexadecanoyl, iso-C17) + CoA | cytoplasm | 2.3.1.15 | PA15_RS06830 or (PA15_RS14480 and PA15_RS03280) | -
isoheptadecanoyl-1-acylglycerol-3-phosphate O-acyltransferase | 1-isoheptadecanoyl-sn-glycerol 3-phosphate (15-methyl-hexadecanoyl, iso-C17) + fa11coa, Iso-C17:0 CoA Isoheptadecanoyl-CoA → CoA + 1,2-diisoheptadecanoyl-sn-glycerol 3-phosphate (15-methyl-hexadecanoyl, iso-C17) | cytoplasm | 2.3.1.51 | PA15_RS00380 or PA15_RS16475 or PA15_RS22615 or PA15_RS15615 | -
isoheptadecanoyl-phosphatidate cytidylyltransferase | CTP + H+ + 1,2-diisoheptadecanoyl-sn-glycerol 3-phosphate (15-methyl-hexadecanoyl, iso-C17) → CDP-1,2-diisoheptadecanoylglycerol (15-methyl-hexadecanoyl, iso-C17) + Diphosphate | cytoplasm | 2.7.7.41 | PA15_RS00375 or PA15_RS06720 | -
isoheptadecanoyl-CDPdiacylglycerolsn-glycerol-3-phosphate 3-phosphatidyltransferase | CDP-1,2-diisoheptadecanoylglycerol (15-methyl-hexadecanoyl, iso-C17) + Glycerol 3-phosphate → CMP + H+ + Phosphatidylglycerophosphate (15-methyl-hexadecanoyl, iso-C17) | cytoplasm | 2.7.8.5 | PA15_RS00400 or PA15_RS00650 | -
isoheptadecanoyl-Phosphatidylglycerophosphate phosphohydrolase | H2O + Phosphatidylglycerophosphate (15-methyl-hexadecanoyl, iso-C17) → Phosphatidylglycerol (15-methyl-hexadecanoyl, iso-C17) + phosphate | cytoplasm | 3.1.3.27 | PA15_RS08785 | -
isoheptadecanoyl-CDPdiacylglycerol-serine O-phosphatidyltransferase | CDP-1,2-diisoheptadecanoylglycerol (15-methyl-hexadecanoyl, iso-C17) + L-serine → CMP + H+ + Phosphatidylserine (15-methyl-hexadecanoyl, iso-C17) | cytoplasm | 2.7.8.8 | PA15_RS22805 | -
isoheptadecanoyl-phosphatidylserine decarboxylase | H+ + Phosphatidylserine (15-methyl-hexadecanoyl, iso-C17) → CO2 + Phosphatidylethanolamine (15-methyl-hexadecanoyl, iso-C17) | cytoplasm | 4.1.1.65 | PA15_RS24175 | -
Glycerol-3-Phosphate Dehydrogenase (NAD) | Glycerol 3-phosphate + NAD+ ⇌ Dihydroxyacetone phosphate + H+ + NADH | cytoplasm | 1.1.1.94 | PA15_RS26495 | -
Alkaline Phosphatase | Dihydroxyacetone phosphate + H2O → glycerone + phosphate | cytoplasm | 3.1.3.1 | PA15_RS05000 | -
glycerol-3-phosphate dehydrogenase (NADP) | Glycerol 3-phosphate + NADP+ → Dihydroxyacetone phosphate + H+ + NADPH | cytoplasm | 1.1.1.94 | PA15_RS26495 | -
glycerol-3-phosphate dehydrogenase (ubiquinone-8) | Glycerol 3-phosphate + Ubiquinone-8 → Dihydroxyacetone phosphate + Ubiquinol-8 | cytoplasm | 1.1.99.5 | PA15_RS03565 or PA15_RS06385 | -
glycerol-3-phosphate dehydrogenase (menaquinone-8) | Glycerol 3-phosphate + Menaquinone 8 → Dihydroxyacetone phosphate + Menaquinol 8 | cytoplasm | 1.1.99.5 | PA15_RS03565 or PA15_RS06385 | -
glycerol-3-phosphate dehydrogenase (demethylmenaquinone-8) | 2-Demethylmenaquinone 8 + Glycerol 3-phosphate → 2-Demethylmenaquinol 8 + Dihydroxyacetone phosphate | cytoplasm | 1.1.99.5 | PA15_RS06385 or PA15_RS03565 | -
glycerol 3 phosphate dehydrogenase FAD irreversible | FAD + Glycerol 3-phosphate → Dihydroxyacetone phosphate + FADH2 | cytoplasm | - | PA15_RS03565 or PA15_RS06385 | -
Phosphatidylserine syntase (n-C14:0) | CDP-1,2-ditetradecanoylglycerol + L-serine → CMP + H+ + phosphatidylserine (ditetradecanoyl, n-C14:0) | cytoplasm | 2.7.8.8 | PA15_RS22805 | -
Phosphatidylserine decarboxylase (n-C14:0) | H+ + phosphatidylserine (ditetradecanoyl, n-C14:0) → CO2 + phosphatidylethanolamine (ditetradecanoyl, n-C14:0) | cytoplasm | 4.1.1.65 | PA15_RS24175 | -
6-carboxyhexanoate-CoA ligase | ATP + CoA + Pimelate → AMP + Pimeloyl-CoA + Diphosphate | cytoplasm | 6.2.1.14 | - | -
diacylglycerol kinase (n-C12:0) | 1,2-Diacyl-sn-glycerol (didodecanoyl, n-C12:0) + ATP → ADP + H+ + 1,2-didodecanoyl-sn-glycerol 3-phosphate | cytoplasm | 2.7.1.107 | PA15_RS06480 | -
diacylglycerol kinase (n-C14:0) | 1,2-Diacyl-sn-glycerol (ditetradecanoyl, n-C14:0) + ATP → ADP + H+ + 1,2-ditetradecanoyl-sn-glycerol 3-phosphate | cytoplasm | 2.7.1.107 | PA15_RS06480 | -
diacylglycerol kinase (n-C14:1) | 1,2-Diacyl-sn-glycerol (ditetradec-7-enoyl, n-C14:1) + ATP → ADP + H+ + 1,2-ditetradec-7-enoyl-sn-glycerol 3-phosphate | cytoplasm | 2.7.1.107 | PA15_RS06480 | -
diacylglycerol kinase (n-C16:0) | 1,2-Diacyl-sn-glycerol (dihexadecanoyl, n-C16:0) + ATP → ADP + H+ + 1,2-dihexadecanoyl-sn-glycerol 3-phosphate | cytoplasm | 2.7.1.107 | PA15_RS06480 | -
diacylglycerol kinase (n-C16:1) | 1,2-Diacyl-sn-glycerol (dihexadec-9-enoyl, n-C16:1) + ATP → ADP + H+ + 1,2-dihexadec-9-enoyl-sn-glycerol 3-phosphate | cytoplasm | 2.7.1.107 | PA15_RS06480 | -
diacylglycerol kinase (n-C18:0) | 1,2-Diacyl-sn-glycerol (dioctadecanoyl, n-C18:0) + ATP → ADP + H+ + 1,2-dioctadecanoyl-sn-glycerol 3-phosphate | cytoplasm | 2.7.1.107 | PA15_RS06480 | -
diacylglycerol kinase (n-C18:1) | 1,2-Diacyl-sn-glycerol (dioctadec-11-enoyl, n-C18:1) + ATP → ADP + H+ + 1,2-dioctadec-11-enoyl-sn-glycerol 3-phosphate | cytoplasm | 2.7.1.107 | PA15_RS06480 | -
Glycerophosphodiester Phosphodiesterase (Glycerophosphocholine) | sn-Glycero-3-phosphocholine + H2O → Choline + Glycerol 3-phosphate + H+ | cytoplasm | 3.1.4.2, 3.1.4.46 | PA15_RS23320 or PA15_RS03390 or PA15_RS30435 or PA15_RS15670 | -
anteisoheptadecanoyl-Diacylglycerol kinase | 1,2-Dianteisoheptadecanoyl-sn-glycerol + ATP → ADP + H+ + 1,2-dianteisoheptadecanoyl-sn-glycerol 3-phosphate (14-methyl-hexadecanoyl, anteiso-C17) | cytoplasm | 2.7.1.107 | PA15_RS06480 | -
anteisopentadecanoyl-Diacylglycerol kinase | 1,2-Dianteisopentadecanoyl-sn-glycerol + ATP → ADP + H+ + 1,2-dianteisopentadecanoyl-sn-glycerol 3-phosphate (12-methyl-tetradecanoyl, anteiso-C15) | cytoplasm | 2.7.1.107 | PA15_RS06480 | -
isoheptadecanoyl-Diacylglycerol kinase | 1,2-Diisoheptadecanoyl-sn-glycerol + ATP → ADP + H+ + 1,2-diisoheptadecanoyl-sn-glycerol 3-phosphate (15-methyl-hexadecanoyl, iso-C17) | cytoplasm | 2.7.1.107 | PA15_RS06480 | -
isohexadecanoyl-Diacylglycerol kinase | 1,2-Diisohexadecanoyl-sn-glycerol + ATP → ADP + H+ + 1,2-diisohexadecanoyl-sn-glycerol 3-phosphate (14-methyl-pentadecanoyl, iso-C16) | cytoplasm | 2.7.1.107 | PA15_RS06480 | -
isopentadecanoyl-Diacylglycerol kinase | 1,2-Diisopentadecanoyl-sn-glycerol + ATP → ADP + H+ + 1,2-diisopentadecanoyl-sn-glycerol 3-phosphate (13-methyl-tetradecanoyl, iso-C15) | cytoplasm | 2.7.1.107 | PA15_RS06480 | -
isotetradecanoyl-Diacylglycerol kinase | 1,2-Diisotetradecanoyl-sn-glycerol + ATP → ADP + H+ + 1,2-diisotetradecanoyl-sn-glycerol 3-phosphate (12-methyl-tridecanoyl, iso-C14) | cytoplasm | 2.7.1.107 | PA15_RS06480 | -
Lysophospholipase L1 (2-acylglycerophosphoethanolamine, n-C12:0) | 1-Acyl-sn-glycero-3-phosphoethanolamine (n-C12:0) + H2O → laurate + sn-Glycero-3-phosphoethanolamine + H+ | cytoplasm | 3.1.1.5 | PA15_RS05025 or PA15_RS15870 | -
Glycerophosphodiester phosphodiesterase (Glycerophosphoethanolamine) | sn-Glycero-3-phosphoethanolamine + H2O → Ethanolamine + Glycerol 3-phosphate + H+ | cytoplasm | 3.1.4.46 | PA15_RS03390 or PA15_RS23320 or PA15_RS15670 or PA15_RS30435 | -
Lysophospholipase L1 (2-acylglycerophosphoethanolamine, n-C14:0) | 1-Acyl-sn-glycero-3-phosphoethanolamine (n-C14:0) + H2O → sn-Glycero-3-phosphoethanolamine + H+ + tetradecanoate (n-C14:0) | cytoplasm | 3.1.1.5 | PA15_RS05025 or PA15_RS15870 | -
Lysophospholipase L1 (2-acylglycerophosphoethanolamine, n-C14:1) | 1-Acyl-sn-glycero-3-phosphoethanolamine (n-C14:1) + H2O → sn-Glycero-3-phosphoethanolamine + H+ + tetradecenoate (n-C14:1) | cytoplasm | 3.1.1.5 | PA15_RS05025 or PA15_RS15870 | -
Lysophospholipase L1 (2-acylglycerophosphoethanolamine, n-C16:0) | 1-Acyl-sn-glycero-3-phosphoethanolamine (n-C16:0) + H2O → sn-Glycero-3-phosphoethanolamine + H+ + Hexadecanoate (n-C16:0) | cytoplasm | 3.1.1.5 | PA15_RS05025 or PA15_RS15870 | -
Lysophospholipase L1 (2-acylglycerophosphoethanolamine, n-C16:1) | 1-Acyl-sn-glycero-3-phosphoethanolamine (n-C16:1) + H2O → sn-Glycero-3-phosphoethanolamine + H+ + Hexadecenoate (n-C16:1) | cytoplasm | 3.1.1.5 | PA15_RS15870 or PA15_RS05025 | -
Lysophospholipase L1 (2-acylglycerophosphoethanolamine, n-C18:0) | 1-Acyl-sn-glycero-3-phosphoethanolamine (n-C18:0) + H2O → sn-Glycero-3-phosphoethanolamine + H+ + octadecanoate (n-C18:0) | cytoplasm | 3.1.1.5 | PA15_RS15870 or PA15_RS05025 | -
Lysophospholipase L1 (2-acylglycerophosphoethanolamine, n-C18:1) | 1-Acyl-sn-glycero-3-phosphoethanolamine (n-C18:1) + H2O → sn-Glycero-3-phosphoethanolamine + H+ + octadecenoate (n-C18:1) | cytoplasm | 3.1.1.5 | PA15_RS05025 or PA15_RS15870 | -
Lysophospholipase L1 (2-acylglycerophosphoglycerol, n-C12:0) | 1-Acyl-sn-glycero-3-phosphoglycerol (n-C12:0) + H2O → laurate + Glycerophosphoglycerol + H+ | cytoplasm | 3.1.1.5 | PA15_RS05025 or PA15_RS15870 | -
Glycerophosphodiester phosphodiesterase (Glycerophosphoglycerol) | Glycerophosphoglycerol + H2O → Glycerol 3-phosphate + Glycerol + H+ | cytoplasm | 3.1.4.46 | PA15_RS15670 or PA15_RS30435 or PA15_RS23320 or PA15_RS03390 | -
Lysophospholipase L1 (2-acylglycerophosphoglycerol, n-C14:0) | 1-Acyl-sn-glycero-3-phosphoglycerol (n-C14:0) + H2O → Glycerophosphoglycerol + H+ + tetradecanoate (n-C14:0) | cytoplasm | 3.1.1.5 | PA15_RS05025 or PA15_RS15870 | -
Lysophospholipase L1 (2-acylglycerophosphoglycerol, n-C14:1) | 1-Acyl-sn-glycero-3-phosphoglycerol (n-C14:1) + H2O → Glycerophosphoglycerol + H+ + tetradecenoate (n-C14:1) | cytoplasm | 3.1.1.5 | PA15_RS15870 or PA15_RS05025 | -
Lysophospholipase L1 (2-acylglycerophosphoglycerol, n-C16:0) | 1-Acyl-sn-glycero-3-phosphoglycerol (n-C16:0) + H2O → Glycerophosphoglycerol + H+ + Hexadecanoate (n-C16:0) | cytoplasm | 3.1.1.5 | PA15_RS05025 or PA15_RS15870 | -
Lysophospholipase L1 (2-acylglycerophosphoglycerol, n-C16:1) | 1-Acyl-sn-glycero-3-phosphoglycerol (n-C16:1) + H2O → Glycerophosphoglycerol + H+ + Hexadecenoate (n-C16:1) | cytoplasm | 3.1.1.5 | PA15_RS05025 or PA15_RS15870 | -
Lysophospholipase L1 (2-acylglycerophosphoglycerol, n-C18:0) | 1-Acyl-sn-glycero-3-phosphoglycerol (n-C18:0) + H2O → Glycerophosphoglycerol + H+ + octadecanoate (n-C18:0) | cytoplasm | 3.1.1.5 | PA15_RS15870 or PA15_RS05025 | -
Lysophospholipase L1 (2-acylglycerophosphoglycerol, n-C18:1) | 1-Acyl-sn-glycero-3-phosphoglycerol (n-C18:1) + H2O → Glycerophosphoglycerol + H+ + octadecenoate (n-C18:1) | cytoplasm | 3.1.1.5 | PA15_RS15870 or PA15_RS05025 | -
Lysophospholipase L2 (2-acylglycerophosphotidate, n-C12:0) | 2-dodecanoyl-sn-glycerol 3-phosphate + H2O → laurate + Glycerol 3-phosphate + 2 H+ | cytoplasm | 3.1.1.5 | PA15_RS15870 or PA15_RS05025 | -
Lysophospholipase L2 (2-acylglycerophosphotidate, n-C14:0) | 2-tetradecanoyl-sn-glycerol 3-phosphate + H2O → Glycerol 3-phosphate + 2 H+ + tetradecanoate (n-C14:0) | cytoplasm | 3.1.1.5 | PA15_RS05025 or PA15_RS15870 | -
Lysophospholipase L2 (2-acylglycerophosphotidate, n-C14:1) | 2-tetradec-7-enoyl-sn-glycerol 3-phosphate + H2O → Glycerol 3-phosphate + 2 H+ + tetradecenoate (n-C14:1) | cytoplasm | 3.1.1.5 | PA15_RS05025 or PA15_RS15870 | -
Lysophospholipase L2 (2-acylglycerophosphotidate, n-C16:0) | 2-hexadecanoyl-sn-glycerol 3-phosphate + H2O → Glycerol 3-phosphate + 2 H+ + Hexadecanoate (n-C16:0) | cytoplasm | 3.1.1.5 | PA15_RS15870 or PA15_RS05025 | -
Lysophospholipase L2 (2-acylglycerophosphotidate, n-C16:1) | 2-hexadec-9-enoyl-sn-glycerol 3-phosphate + H2O → Glycerol 3-phosphate + 2 H+ + Hexadecenoate (n-C16:1) | cytoplasm | 3.1.1.5 | PA15_RS15870 or PA15_RS05025 | -
Lysophospholipase L2 (2-acylglycerophosphotidate, n-C18:0) | 2-octadecanoyl-sn-glycerol 3-phosphate + H2O → Glycerol 3-phosphate + 2 H+ + octadecanoate (n-C18:0) | cytoplasm | 3.1.1.5 | PA15_RS05025 or PA15_RS15870 | -
Lysophospholipase L2 (2-acylglycerophosphotidate, n-C18:1) | 2-octadec-11-enoyl-sn-glycerol 3-phosphate + H2O → Glycerol 3-phosphate + 2 H+ + octadecenoate (n-C18:1) | cytoplasm | 3.1.1.5 | PA15_RS15870 or PA15_RS05025 | -
Lysophospholipase L2 (2-acylglycerophosphoethanolamine, n-C12:0) | 2-Acyl-sn-glycero-3-phosphoethanolamine (n-C12:0) + H2O → laurate + sn-Glycero-3-phosphoethanolamine + H+ | cytoplasm | 3.1.1.5 | PA15_RS05025 or PA15_RS15870 | -
Lysophospholipase L2 (2-acylglycerophosphoethanolamine, n-C14:0) | 2-Acyl-sn-glycero-3-phosphoethanolamine (n-C14:0) + H2O → sn-Glycero-3-phosphoethanolamine + H+ + tetradecanoate (n-C14:0) | cytoplasm | 3.1.1.5 | PA15_RS15870 or PA15_RS05025 | -
Lysophospholipase L2 (2-acylglycerophosphoethanolamine, n-C14:1) | 2-Acyl-sn-glycero-3-phosphoethanolamine (n-C14:1) + H2O → sn-Glycero-3-phosphoethanolamine + H+ + tetradecenoate (n-C14:1) | cytoplasm | 3.1.1.5 | PA15_RS15870 or PA15_RS05025 | -
Lysophospholipase L2 (2-acylglycerophosphoethanolamine, n-C16:0) | 2-Acyl-sn-glycero-3-phosphoethanolamine (n-C16:0) + H2O → sn-Glycero-3-phosphoethanolamine + H+ + Hexadecanoate (n-C16:0) | cytoplasm | 3.1.1.5 | PA15_RS05025 or PA15_RS15870 | -
Lysophospholipase L2 (2-acylglycerophosphoethanolamine, n-C16:1) | 2-Acyl-sn-glycero-3-phosphoethanolamine (n-C16:1) + H2O → sn-Glycero-3-phosphoethanolamine + H+ + Hexadecenoate (n-C16:1) | cytoplasm | 3.1.1.5 | PA15_RS05025 or PA15_RS15870 | -
Lysophospholipase L2 (2-acylglycerophosphoethanolamine, n-C18:0) | 2-Acyl-sn-glycero-3-phosphoethanolamine (n-C18:0) + H2O → sn-Glycero-3-phosphoethanolamine + H+ + octadecanoate (n-C18:0) | cytoplasm | 3.1.1.5 | PA15_RS15870 or PA15_RS05025 | -
Lysophospholipase L2 (2-acylglycerophosphoethanolamine, n-C18:1) | 2-Acyl-sn-glycero-3-phosphoethanolamine (n-C18:1) + H2O → sn-Glycero-3-phosphoethanolamine + H+ + octadecenoate (n-C18:1) | cytoplasm | 3.1.1.5 | PA15_RS15870 or PA15_RS05025 | -
Lysophospholipase L2 (2-acylglycerophosphoglycerol, n-C12:0) | 2-Acyl-sn-glycero-3-phosphoglycerol (n-C12:0) + H2O → laurate + Glycerophosphoglycerol + H+ | cytoplasm | 3.1.1.5 | PA15_RS05025 or PA15_RS15870 | -
Lysophospholipase L2 (2-acylglycerophosphoglycerol, n-C14:0) | 2-Acyl-sn-glycero-3-phosphoglycerol (n-C14:0) + H2O → Glycerophosphoglycerol + H+ + tetradecanoate (n-C14:0) | cytoplasm | 3.1.1.5 | PA15_RS15870 or PA15_RS05025 | -
Lysophospholipase L2 (2-acylglycerophosphoglycerol, n-C14:1) | 2-Acyl-sn-glycero-3-phosphoglycerol (n-C14:1) + H2O → Glycerophosphoglycerol + H+ + tetradecenoate (n-C14:1) | cytoplasm | 3.1.1.5 | PA15_RS15870 or PA15_RS05025 | -
Lysophospholipase L2 (2-acylglycerophosphoglycerol, n-C16:0) | 2-Acyl-sn-glycero-3-phosphoglycerol (n-C16:0) + H2O → Glycerophosphoglycerol + H+ + Hexadecanoate (n-C16:0) | cytoplasm | 3.1.1.5 | PA15_RS05025 or PA15_RS15870 | -
Lysophospholipase L2 (2-acylglycerophosphoglycerol, n-C16:1) | 2-Acyl-sn-glycero-3-phosphoglycerol (n-C16:1) + H2O → Glycerophosphoglycerol + H+ + Hexadecenoate (n-C16:1) | cytoplasm | 3.1.1.5 | PA15_RS15870 or PA15_RS05025 | -
Lysophospholipase L2 (2-acylglycerophosphoglycerol, n-C18:0) | 2-Acyl-sn-glycero-3-phosphoglycerol (n-C18:0) + H2O → Glycerophosphoglycerol + H+ + octadecanoate (n-C18:0) | cytoplasm | 3.1.1.5 | PA15_RS05025 or PA15_RS15870 | -
Lysophospholipase L2 (2-acylglycerophosphoglycerol, n-C18:1) | 2-Acyl-sn-glycero-3-phosphoglycerol (n-C18:1) + H2O → Glycerophosphoglycerol + H+ + octadecenoate (n-C18:1) | cytoplasm | 3.1.1.5 | PA15_RS05025 or PA15_RS15870 | -